Cofactor and Prosthetic Group Biosynthesis in an organism or community that the file does not name
Subsystem of lane122s000520_bin.1.p (franciscozorrilla/soil_auxo), a genome-scale metabolic model of an organism or community that the file does not name. It holds 112 reactions and 80 genes.
The model file names no subsystems; reactions are grouped by the subsystem or pathway that their identifiers have in BiGG, VMH, KEGG or MetaCyc, so a group may be only a fragment of its pathway.

1. 4-Hydroxy-L-threonine kinase, EC 2.7.1
   4-Hydroxy-L-threonine + ATP => ADP + H+ + O-Phospho-4-hydroxy-L-threonine  (cytosol)

2. Pyridoxine 5'-phosphate synthase
   1-deoxy-D-xylulose 5-phosphate + Nicotinamide adenine dinucleotide + O-Phospho-4-hydroxy-L-threonine => CO2 + 2 H2O + H+ + Nicotinamide adenine dinucleotide - reduced + Pyridoxine 5'-phosphate + Phosphate  (cytosol)
   Genes: NODE_26_length_72326_cov_17_793603_11 or NODE_9_length_149101_cov_33_064171_62 or (NODE_32_length_56256_cov_30_875914_53 and NODE_9_length_149101_cov_33_064171_62)

3. Pyridoxine 5'-phosphate oxidase (anaerboic
   Nicotinamide adenine dinucleotide + Pyridoxine 5'-phosphate => H+ + Nicotinamide adenine dinucleotide - reduced + Pyridoxal 5'-phosphate  (cytosol)

4. D-alanine transaminase
   D-Alanine + Pyridoxal 5'-phosphate => Pyridoxamine 5'-phosphate + Pyruvate  (cytosol)
   Genes: NODE_25_length_73087_cov_30_580126_21

5. Hypothetical enyme, EC 3.1.3.74
   H2O + Pyridoxamine 5'-phosphate => Phosphate + Pyridoxamine  (cytosol)

6. Pyridoxamine kinase, EC 2.7.1.35
   ATP + Pyridoxamine => ADP + H+ + Pyridoxamine 5'-phosphate  (cytosol)
   Genes: NODE_2_length_252337_cov_38_552993_52

7. Pyridoxamine 5'-phosphate oxidase, EC 1.4.3.5
   H2O + O2 + Pyridoxamine 5'-phosphate => Hydrogen peroxide + Ammonium + Pyridoxal 5'-phosphate  (cytosol)

8. Alanine transaminase
   L-Alanine + Pyridoxal 5'-phosphate => Pyridoxamine 5'-phosphate + Pyruvate  (cytosol)
   Genes: NODE_25_length_73087_cov_30_580126_21

9. 1-deoxy-D-xylulose 5-phosphate synthase, EC 2.2.1.7
   Glyceraldehyde 3-phosphate + H+ + Pyruvate => CO2 + 1-deoxy-D-xylulose 5-phosphate  (cytosol)

10. 1-deoxy-D-xylulose reductoisomerase, EC 1.1.1.267
   1-deoxy-D-xylulose 5-phosphate + H+ + Nicotinamide adenine dinucleotide phosphate - reduced => 2-C-methyl-D-erythritol 4-phosphate + Nicotinamide adenine dinucleotide phosphate  (cytosol)
   Genes: NODE_19_length_95563_cov_32_152158_31

11. Thiazole phosphate synthesis
   ATP + L-Cysteine + 1-deoxy-D-xylulose 5-phosphate + L-Tyrosine => 4-Hydroxy-benzyl alcohol + 4-Methyl-5-(2-phosphoethyl)-thiazole + L-Alanine + AMP + CO2 + H2O + H+ + Diphosphate  (cytosol)
   Genes: NODE_120_length_3014_cov_6_546136_3

12. Thiamine-phosphate diphosphorylase, EC 2.5.1.3
   2-Methyl-4-amino-5-hydroxymethylpyrimidine diphosphate + 4-Methyl-5-(2-phosphoethyl)-thiazole + H+ => Diphosphate + Thiamin monophosphate  (cytosol)
   Genes: NODE_2_length_252337_cov_38_552993_58

13. Thiamine-phosphate kinase, EC 2.7.4.16
   ATP + Thiamin monophosphate => ADP + Thiamine diphosphate  (cytosol)

14. Pyridoxal 5-phosphate synthase, EC 4.3.3.6
   Glyceraldehyde 3-phosphate + L-Glutamine + D-Ribulose 5-phosphate <=> L-Glutamate + 3 H2O + H+ + Phosphate + Pyridoxal 5'-phosphate  (cytosol)

15. Dihydrofolate synthase, EC 6.3.2.12, 6.3.2.17
   ATP + Dihydropteroate + L-Glutamate => ADP + 7,8-Dihydrofolate + H+ + Phosphate  (cytosol)
   Genes: NODE_15_length_107635_cov_22_937606_61

16. Dihydrofolate reductase, EC 1.5.1.3
   7,8-Dihydrofolate + H+ + Nicotinamide adenine dinucleotide phosphate - reduced <=> Nicotinamide adenine dinucleotide phosphate + 5,6,7,8-Tetrahydrofolate  (cytosol)
   Genes: NODE_9_length_149101_cov_33_064171_87

17. Gamma-glutamylcysteine synthetase, EC 6.3.2.2
   ATP + L-Cysteine + L-Glutamate => ADP + Gamma-L-Glutamyl-L-cysteine + H+ + Phosphate  (cytosol)

18. Glutathione synthetase, EC 6.3.2.3
   ATP + Gamma-L-Glutamyl-L-cysteine + Glycine => ADP + Reduced glutathione + H+ + Phosphate  (cytosol)
   Genes: NODE_38_length_49745_cov_41_149291_21

19. Formaldehyde glutathione ligase (spontaneous), EC 4.4.1.22
   Formaldehyde + Reduced glutathione <=> Hydroxymethylglutathione  (cytosol)
   Genes: none (spontaneous)

20. Formaldehyde dehydrogenase, EC 1.1.1.284
   Hydroxymethylglutathione + Nicotinamide adenine dinucleotide <=> S-Formylglutathione + H+ + Nicotinamide adenine dinucleotide - reduced  (cytosol)
   Genes: NODE_16_length_105790_cov_27_143199_59

21. S-Formylglutathione hydralase, EC 3.1.2.12
   S-Formylglutathione + H2O => Formate + Reduced glutathione + H+  (cytosol)
   Genes: NODE_16_length_105790_cov_27_143199_64

22. Glutathione oxidoreductase, EC 1.8.1.7
   Oxidized glutathione + H+ + Nicotinamide adenine dinucleotide phosphate - reduced <=> 2 Reduced glutathione + Nicotinamide adenine dinucleotide phosphate  (cytosol)

23. Glutamyl-tRNA synthetase, EC 6.1.1.17, 6.1.1.24
   ATP + L-Glutamate + TRNA (Glu) => AMP + L-Glutamyl-tRNA(Glu) + Diphosphate  (cytosol)
   Genes: NODE_19_length_95563_cov_32_152158_88

24. Glutamyl-tRNA reductase, EC 1.2.1.70
   L-Glutamyl-tRNA(Glu) + H+ + Nicotinamide adenine dinucleotide phosphate - reduced => L-Glutamate 1-semialdehyde + Nicotinamide adenine dinucleotide phosphate + TRNA (Glu)  (cytosol)

25. Glutamate-1-semialdehyde aminotransferase, EC 5.4.3.8
   L-Glutamate 1-semialdehyde <=> 5-Amino-4-oxopentanoate  (cytosol)
   Genes: NODE_40_length_48160_cov_13_185949_2 or NODE_8_length_149207_cov_28_967458_61

26. Porphobilinogen synthase, EC 4.2.1.24
   2 5-Amino-4-oxopentanoate => 2 H2O + H+ + Porphobilinogen  (cytosol)
   Genes: NODE_25_length_73087_cov_30_580126_15

27. Hydroxymethylbilane synthase, EC 2.5.1.61, 4.3.1.8
   H2O + 4 Porphobilinogen => Hydroxymethylbilane + 4 Ammonium  (cytosol)
   Genes: NODE_24_length_73128_cov_31_136945_14

28. Uroporphyrinogen-III synthase, EC 4.2.1.75
   Hydroxymethylbilane => H2O + Uroporphyrinogen III  (cytosol)
   Genes: NODE_13_length_129471_cov_36_369785_102

29. Uroporphyrinogen methyltransferase, EC 2.1.1.107
   2 S-Adenosyl-L-methionine + Uroporphyrinogen III => 2 S-Adenosyl-L-homocysteine + Dihydrosirohydrochlorin + H+  (cytosol)
   Genes: NODE_13_length_129471_cov_36_369785_102 or NODE_8_length_149207_cov_28_967458_64

30. Sirohydrochlorin dehydrogenase (NAD), EC 1.3.1.76
   Dihydrosirohydrochlorin + Nicotinamide adenine dinucleotide => H+ + Nicotinamide adenine dinucleotide - reduced + Sirohydrochlorin  (cytosol)
   Genes: NODE_8_length_149207_cov_28_967458_64

31. Sirohydrochlorin ferrochelatase, EC 4.99.1.4
   Fe2+ + Sirohydrochlorin => 3 H+ + Siroheme  (cytosol)
   Genes: NODE_8_length_149207_cov_28_967458_64

32. Uroporphyrinogen decarboxylase (uroporphyrinogen III), EC 4.1.1.37
   4 H+ + Uroporphyrinogen III => 4 CO2 + Coproporphyrinogen III  (cytosol)
   Genes: NODE_15_length_107635_cov_22_937606_29

33. Coproporphyrinogen oxidase (O2 required), EC 1.3.3.3
   Coproporphyrinogen III + 2 H+ + O2 => 2 CO2 + 2 H2O + Protoporphyrinogen IX  (cytosol)
   Genes: NODE_14_length_111678_cov_27_842421_55

34. Protoporphyrinogen oxidase (aerobic), EC 1.3.3.4
   1.5 O2 + Protoporphyrinogen IX => 3 H2O + Protoporphyrin  (cytosol)
   Genes: NODE_41_length_47509_cov_28_793979_5

35. Ferrochelatase, EC 4.99.1.1
   Fe2+ + Protoporphyrin => 2 H+ + Protoheme  (cytosol)
   Genes: NODE_28_length_66645_cov_29_555778_54

36. Oxygen Independent coproporphyrinogen-III oxidase, EC 1.3.98.3, 1.3.99.22
   2 S-Adenosyl-L-methionine + Coproporphyrinogen III => 2 CO2 + 2 5'-Deoxyadenosine + 2 L-Methionine + Protoporphyrinogen IX  (cytosol)
   Genes: NODE_3_length_207985_cov_35_192022_76 or NODE_86_length_11739_cov_19_902504_9

37. 5'-deoxyadenosine nuclosidase
   5'-Deoxyadenosine + H2O => 5'-deoxyribose + Adenine  (cytosol)

38. 4-amino-4-deoxychorismate synthase, EC 2.6.1.85
   Chorismate + L-Glutamine => 4-amino-4-deoxychorismate + L-Glutamate  (cytosol)
   Genes: NODE_28_length_66645_cov_29_555778_47

39. 4-aminobenzoate synthase, EC 4.1.3.38
   4-amino-4-deoxychorismate => 4-Aminobenzoate + H+ + Pyruvate  (cytosol)
   Genes: NODE_1_length_260173_cov_40_633651_4 or NODE_28_length_66645_cov_29_555778_47

40. Dihydropteroate synthase, EC 2.5.1.15
   4-Aminobenzoate + 6-hydroxymethyl-dihydropterin pyrophosphate => Dihydropteroate + Diphosphate  (cytosol)
   Genes: NODE_13_length_129471_cov_36_369785_41

41. Adenosyl cobinamide kinase, EC 2.7.1.156
   Adenosyl cobinamide + ATP => Adenosyl cobinamide phosphate + ADP + H+  (cytosol)
   Genes: NODE_13_length_129471_cov_36_369785_110

42. Aspartate 1-decarboxylase, EC 4.1.1.11, 4.1.1.15
   L-Aspartate + H+ => Beta-Alanine + CO2  (cytosol)
   Genes: NODE_27_length_67286_cov_28_756000_52

43. Pantothenate synthase, EC 6.3.2.1
   Beta-Alanine + ATP + (R)-Pantoate => AMP + H+ + (R)-Pantothenate + Diphosphate  (cytosol)
   Genes: NODE_9_length_149101_cov_33_064171_122

44. Pantothenate kinase, EC 2.7.1.33
   ATP + (R)-Pantothenate => D-4'-Phosphopantothenate + ADP + H+  (cytosol)
   Genes: NODE_15_length_107635_cov_22_937606_78

45. Phosphopantothenate-cysteine ligase, EC 6.3.2.5
   D-4'-Phosphopantothenate + CTP + L-Cysteine => N-((R)-4-Phosphopantothenoyl)-L-cysteine + CMP + H+ + Diphosphate  (cytosol)
   Genes: NODE_38_length_49745_cov_41_149291_15

46. Phosphopantothenoylcysteine decarboxylase, EC 4.1.1.36
   N-((R)-4-Phosphopantothenoyl)-L-cysteine + H+ => CO2 + Pantetheine 4'-phosphate  (cytosol)
   Genes: NODE_38_length_49745_cov_41_149291_15

47. Pantetheine-phosphate adenylyltransferase, EC 2.7.7.3
   ATP + H+ + Pantetheine 4'-phosphate => Dephospho-CoA + Diphosphate  (cytosol)
   Genes: NODE_31_length_61133_cov_24_657773_29

48. Dephospho-CoA kinase, EC 2.7.1.24
   ATP + Dephospho-CoA => ADP + Coenzyme A + H+  (cytosol)

49. L-aspartate oxidase
   L-Aspartate + Ubiquinone-8 => H+ + Iminoaspartate + Ubiquinol-8  (cytosol)
   Genes: NODE_1_length_260173_cov_40_633651_72

50. Quinolinate synthase, EC 2.5.1.72
   Dihydroxyacetone phosphate + Iminoaspartate => 2 H2O + Phosphate + Quinolinate  (cytosol)
   Genes: NODE_1_length_260173_cov_40_633651_73

51. Nicotinate-nucleotide diphosphorylase (carboxylating), EC 2.4.2.19
   2 H+ + 5-Phospho-alpha-D-ribose 1-diphosphate + Quinolinate => CO2 + Nicotinate D-ribonucleotide + Diphosphate  (cytosol)
   Genes: NODE_1_length_260173_cov_40_633651_71

52. L-aspartate oxidase, EC 1.5.99
   L-Aspartate + Fumarate => H+ + Iminoaspartate + Succinate  (cytosol)
   Genes: NODE_1_length_260173_cov_40_633651_72

53. L-aspartate oxidase, EC 1.4.3.16
   L-Aspartate + O2 => Hydrogen peroxide + H+ + Iminoaspartate  (cytosol)
   Genes: NODE_1_length_260173_cov_40_633651_72

54. 4-(cytidine 5'-diphospho)-2-C-methyl-D-erythritol kinase, EC 2.7.1.148
   4-(cytidine 5'-diphospho)-2-C-methyl-D-erythritol + ATP => 2-phospho-4-(cytidine 5'-diphospho)-2-C-methyl-D-erythritol + ADP + H+  (cytosol)
   Genes: NODE_3_length_207985_cov_35_192022_14

55. 2-C-methyl-D-erythritol 2,4-cyclodiphosphate synthase, EC 4.6.1.12
   2-phospho-4-(cytidine 5'-diphospho)-2-C-methyl-D-erythritol => 2-C-methyl-D-erythritol 2,4-cyclodiphosphate + CMP  (cytosol)
   Genes: NODE_27_length_67286_cov_28_756000_48

56. 2C-methyl-D-erythritol 2,4 cyclodiphosphate dehydratase
   2-C-methyl-D-erythritol 2,4-cyclodiphosphate + Nicotinamide adenine dinucleotide - reduced => 1-hydroxy-2-methyl-2-(E)-butenyl 4-diphosphate + H2O + Nicotinamide adenine dinucleotide  (cytosol)
   Genes: NODE_2_length_252337_cov_38_552993_179

57. 1-hydroxy-2-methyl-2-(E)-butenyl 4-diphosphate reductase (dmpp), EC 1.17.1.2
   1-hydroxy-2-methyl-2-(E)-butenyl 4-diphosphate + H+ + Nicotinamide adenine dinucleotide - reduced => Dimethylallyl diphosphate + H2O + Nicotinamide adenine dinucleotide  (cytosol)
   Genes: NODE_10_length_141462_cov_35_620426_104 or NODE_43_length_44457_cov_31_465412_45

58. Dimethylallyltranstransferase, EC 2.5.1.1
   Dimethylallyl diphosphate + Isopentenyl diphosphate => Geranyl diphosphate + Diphosphate  (cytosol)
   Genes: NODE_2_length_252337_cov_38_552993_176 or NODE_3_length_207985_cov_35_192022_12

59. Geranyltranstransferase, EC 2.5.1.10
   Geranyl diphosphate + Isopentenyl diphosphate => Farnesyl diphosphate + Diphosphate  (cytosol)
   Genes: NODE_2_length_252337_cov_38_552993_176 or NODE_3_length_207985_cov_35_192022_12

60. Octaprenyl pyrophosphate synthase, EC 2.5.1.90
   Farnesyl diphosphate + 5 Isopentenyl diphosphate => All-trans-Octaprenyl diphosphate + 5 Diphosphate  (cytosol)
   Genes: NODE_3_length_207985_cov_35_192022_12

61. 1,4-dihydroxy-2-naphthoate octaprenyltransferase
   1,4-Dihydroxy-2-naphthoate + All-trans-Octaprenyl diphosphate => 2-Demethylmenaquinone 8 + CO2 + H+ + Diphosphate  (cytosol)

62. S-adenosylmethione:2-demethylmenaquinone methyltransferase
   2-Demethylmenaquinone 8 + S-Adenosyl-L-methionine => S-Adenosyl-L-homocysteine + H+ + Menaquinone 8  (cytosol)
   Genes: NODE_38_length_49745_cov_41_149291_19

63. L-aspartate oxidase
   L-Aspartate + Menaquinone 8 => H+ + Iminoaspartate + Menaquinol 8  (cytosol)
   Genes: NODE_1_length_260173_cov_40_633651_72

64. 1,4-dihydroxy-2-naphthoate octaprenyltransferase, EC 2.5.1.74
   1,4-Dihydroxy-2-naphthoate + H+ + All-trans-Octaprenyl diphosphate => 2-Demethylmenaquinol 8 + CO2 + Diphosphate  (cytosol)

65. S-adenosylmethione:2-demthylmenaquinole methyltransferase (menaquinone 8), EC 2.1.1.163
   2-Demethylmenaquinol 8 + S-Adenosyl-L-methionine => S-Adenosyl-L-homocysteine + H+ + Menaquinol 8  (cytosol)
   Genes: NODE_38_length_49745_cov_41_149291_19 or NODE_44_length_40722_cov_35_173527_7

66. Hydroxybenzoate octaprenyltransferase, EC 2.5.1.39
   4-Hydroxybenzoate + All-trans-Octaprenyl diphosphate => 3-Octaprenyl-4-hydroxybenzoate + Diphosphate  (cytosol)
   Genes: NODE_62_length_23368_cov_36_435748_6

67. Octaprenyl-hydroxybenzoate decarboxylase, EC 4.1.1.98
   3-Octaprenyl-4-hydroxybenzoate + H+ => 2-Octaprenylphenol + CO2  (cytosol)
   Genes: NODE_3_length_207985_cov_35_192022_186 or NODE_3_length_207985_cov_35_192022_187 or (NODE_3_length_207985_cov_35_192022_186 and NODE_3_length_207985_cov_35_192022_187)

68. 2-Octaprenylphenol hydroxylase
   2-Octaprenylphenol + 0.5 O2 => 2-Octaprenyl-6-hydroxyphenol  (cytosol)
   Genes: NODE_38_length_49745_cov_41_149291_18

69. Undecaprenyl diphosphate synthase, EC 2.5.1.31
   Farnesyl diphosphate + 8 Isopentenyl diphosphate + H+ => 8 Diphosphate + Undecaprenyl diphosphate  (cytosol)
   Genes: NODE_53_length_31154_cov_21_077807_15

70. 1-hydroxy-2-methyl-2-(E)-butenyl 4-diphosphate reductase (ipdp), EC 1.17.1.2
   1-hydroxy-2-methyl-2-(E)-butenyl 4-diphosphate + H+ + Nicotinamide adenine dinucleotide - reduced => H2O + Isopentenyl diphosphate + Nicotinamide adenine dinucleotide  (cytosol)
   Genes: NODE_10_length_141462_cov_35_620426_104 or NODE_43_length_44457_cov_31_465412_45

71. 3,4-Dihydroxy-2-butanone-4-phosphate synthase, EC 4.1.99.12
   D-Ribulose 5-phosphate => 3,4-dihydroxy-2-butanone 4-phosphate + Formate  (cytosol)
   Genes: NODE_10_length_141462_cov_35_620426_126 or NODE_26_length_72326_cov_17_793603_24

72. Riboflavin synthase, EC 2.5.1.78, 2.5.1.9
   4-(1-D-Ribitylamino)-5-aminouracil + 3,4-dihydroxy-2-butanone 4-phosphate => 6,7-Dimethyl-8-(1-D-ribityl)lumazine + 2 H2O + Phosphate  (cytosol)
   Genes: NODE_25_length_73087_cov_30_580126_27

73. Riboflavin synthase, EC 2.5.1.9
   2 6,7-Dimethyl-8-(1-D-ribityl)lumazine => 4-(1-D-Ribitylamino)-5-aminouracil + Riboflavin C17H20N4O6  (cytosol)
   Genes: NODE_25_length_73087_cov_30_580126_27

74. Riboflavin kinase, EC 2.7.1.26
   ATP + Riboflavin C17H20N4O6 => ADP + FMN C17H19N4O9P + H+  (cytosol)
   Genes: NODE_3_length_207985_cov_35_192022_60

75. FMN adenylyltransferase, EC 2.7.7.2
   ATP + FMN C17H19N4O9P + H+ => Flavin adenine dinucleotide oxidized + Diphosphate  (cytosol)
   Genes: NODE_3_length_207985_cov_35_192022_60

76. FMN reductase, EC 1.5.1.-, 1.5.1.36, 1.5.1.39, 1.5.1.41, 1.5.1.42
   FMN C17H19N4O9P + H+ + Nicotinamide adenine dinucleotide - reduced => Reduced FMN + Nicotinamide adenine dinucleotide  (cytosol)
   Genes: NODE_14_length_111678_cov_27_842421_60 or NODE_4_length_189381_cov_22_077283_3

77. FMN reductase, EC 1.5.1.-, 1.5.1.38, 1.5.1.39
   FMN C17H19N4O9P + H+ + Nicotinamide adenine dinucleotide phosphate - reduced => Reduced FMN + Nicotinamide adenine dinucleotide phosphate  (cytosol)
   Genes: NODE_14_length_111678_cov_27_842421_60 or NODE_4_length_189381_cov_22_077283_3

78. 2,3-dihydroxybenzoylserine hydrolase
   2,3-dihydroxybenzoylserine + H2O => 2,3-Dihydroxybenzoate + L-Serine  (cytosol)

79. 1,4-dihydroxy-2-napthoyl-CoA synthase
   H+ + O-Succinylbenzoyl-CoA => 1,4-dihydroxy-2-napthoyl-CoA + H2O  (cytosol)

80. 1,4-dihydroxy-2-napthoyl-CoA thioesterase
   1,4-dihydroxy-2-napthoyl-CoA + H2O => Coenzyme A + 1,4-Dihydroxy-2-naphthoate + H+  (cytosol)
   Genes: NODE_64_length_21373_cov_27_966660_9

81. 1-Deoxy-D-xylulose kinase, EC 2.7.1
   ATP + 1-deoxy-D-xylulose => ADP + 1-deoxy-D-xylulose 5-phosphate + H+  (cytosol)
   Genes: NODE_6_length_164025_cov_32_611035_36 or NODE_80_length_12838_cov_7_434919_4

82. Erythrose 4-phosphate dehydrogenase, EC 1.2.1.72
   D-Erythrose 4-phosphate + H2O + Nicotinamide adenine dinucleotide <=> 4-Phospho-D-erythronate + 2 H+ + Nicotinamide adenine dinucleotide - reduced  (cytosol)
   Genes: NODE_28_length_66645_cov_29_555778_13

83. GDP diphosphokinase, EC 2.7.6.5
   ATP + GDP => AMP + H+ + Guanosine 3',5'-bis(diphosphate)  (cytosol)
   Genes: NODE_1_length_260173_cov_40_633651_93

84. Guanosine-3',5'-bis(diphosphate) 3'-diphosphatase, EC 3.1.7.2
   H2O + Guanosine 3',5'-bis(diphosphate) => GDP + Diphosphate  (cytosol)
   Genes: NODE_1_length_260173_cov_40_633651_93

85. Glutathione hydralase (periplasmic), EC 3.4.19.13
   Reduced glutathione + H2O => Cys Gly + L-Glutamate  (periplasm)

86. GTP cyclohydrolase I, EC 3.5.4.16
   GTP + H2O => 2-Amino-4-hydroxy-6-(erythro-1,2,3-trihydroxypropyl)dihydropteridine triphosphate + Formate + H+  (cytosol)
   Genes: NODE_16_length_105790_cov_27_143199_29

87. Dihydroneopterin triphosphate pyrophosphatase, EC 3.6.1.67
   2-Amino-4-hydroxy-6-(erythro-1,2,3-trihydroxypropyl)dihydropteridine triphosphate + H2O => Dihydroneopterin monophosphate + H+ + Diphosphate  (cytosol)
   Genes: NODE_2_length_252337_cov_38_552993_15 or NODE_41_length_47509_cov_28_793979_19

88. Dihydroneopterin monophosphate dephosphorylase, EC 3.6.1.-
   Dihydroneopterin monophosphate + H2O => Dihydroneopterin + Phosphate  (cytosol)
   Genes: NODE_2_length_252337_cov_38_552993_15

89. Dihydroneopterin aldolase reversible, EC 4.1.2.25
   Dihydroneopterin <=> 6-hydroxymethyl dihydropterin + Glycolaldehyde  (cytosol)

90. 6-hydroxymethyl-dihydropterin pyrophosphokinase, EC 2.7.6.3
   6-hydroxymethyl dihydropterin + ATP => 6-hydroxymethyl-dihydropterin pyrophosphate + AMP + H+  (cytosol)
   Genes: NODE_13_length_129471_cov_36_369785_39

91. GTP cyclohydrolase II (25drapp), EC 3.5.4.25
   GTP + 3 H2O => 2,5-Diamino-6-(ribosylamino)-4-(3H)-pyrimidinone 5'-phosphate + Formate + 2 H+ + Diphosphate  (cytosol)
   Genes: NODE_10_length_141462_cov_35_620426_126

92. Diaminohydroxyphosphoribosylaminopryrimidine deaminase (25drapp), EC 3.5.4.26
   2,5-Diamino-6-(ribosylamino)-4-(3H)-pyrimidinone 5'-phosphate + H2O + H+ => 5-Amino-6-(5'-phosphoribosylamino)uracil + Ammonium  (cytosol)
   Genes: NODE_25_length_73087_cov_30_580126_23

93. 5-amino-6-(5-phosphoribosylamino)uracil reductase, EC 1.1.1.193
   5-Amino-6-(5'-phosphoribosylamino)uracil + H+ + Nicotinamide adenine dinucleotide phosphate - reduced => 5-Amino-6-(5'-phosphoribitylamino)uracil + Nicotinamide adenine dinucleotide phosphate  (cytosol)
   Genes: NODE_25_length_73087_cov_30_580126_23

94. Pyrimidine phosphatase, EC 3.1.3.-, 3.1.3.104
   5-Amino-6-(5'-phosphoribitylamino)uracil + H2O => 4-(1-D-Ribitylamino)-5-aminouracil + Phosphate  (cytosol)

95. GTP diphosphokinase, EC 2.7.6.5
   ATP + GTP => AMP + Guanosine 3'-diphosphate 5'-triphosphate + H+  (cytosol)
   Genes: NODE_1_length_260173_cov_40_633651_93

96. Guanosine 3'-diphosphate 5'-triphosphate 3'-diphosphatase, EC 3.1.7.2
   Guanosine 3'-diphosphate 5'-triphosphate + H2O => GTP + Diphosphate  (cytosol)

97. Hydroxyethylthiazole kinase, EC 2.7.1.50
   4-Methyl-5-(2-hydroxyethyl)-thiazole + ATP => 4-Methyl-5-(2-phosphoethyl)-thiazole + ADP + H+  (cytosol)
   Genes: NODE_2_length_252337_cov_38_552993_57

98. Hydroxymethylpyrimidine kinase (ATP), EC 2.7.1.49
   4-Amino-5-hydroxymethyl-2-methylpyrimidine + ATP => 4-Amino-2-methyl-5-phosphomethylpyrimidine + ADP + H+  (cytosol)
   Genes: NODE_2_length_252337_cov_38_552993_52 or NODE_2_length_252337_cov_38_552993_59

99. Phosphomethylpyrimidine kinase, EC 2.7.4.7
   4-Amino-2-methyl-5-phosphomethylpyrimidine + ATP => 2-Methyl-4-amino-5-hydroxymethylpyrimidine diphosphate + ADP  (cytosol)
   Genes: NODE_2_length_252337_cov_38_552993_59

100. 3-methyl-2-oxobutanoate hydroxymethyltransferase, EC 2.1.2.11
   3-Methyl-2-oxobutanoate + H2O + 5,10-Methylenetetrahydrofolate => 2-Dehydropantoate + 5,6,7,8-Tetrahydrofolate  (cytosol)
   Genes: NODE_9_length_149101_cov_33_064171_121

101. 2-dehydropantoate 2-reductase, EC 1.1.1.169
   2-Dehydropantoate + H+ + Nicotinamide adenine dinucleotide phosphate - reduced => Nicotinamide adenine dinucleotide phosphate + (R)-Pantoate  (cytosol)
   Genes: NODE_9_length_149101_cov_33_064171_55

102. NAD diphosphatase, EC 3.6.1.22, 3.6.1.9
   H2O + Nicotinamide adenine dinucleotide => AMP + 2 H+ + NMN  (cytosol)
   Genes: NODE_29_length_64726_cov_29_767653_49 or NODE_9_length_149101_cov_33_064171_125

103. Nicotinamide-nucleotide adenylyltransferase, EC 2.7.7.1, 2.7.7.18
   ATP + H+ + NMN => Nicotinamide adenine dinucleotide + Diphosphate  (cytosol)
   Genes: NODE_2_length_252337_cov_38_552993_9

104. NAD kinase, EC 2.7.1.23
   ATP + Nicotinamide adenine dinucleotide => ADP + H+ + Nicotinamide adenine dinucleotide phosphate  (cytosol)
   Genes: NODE_12_length_131259_cov_34_748411_47

105. NAD nucleosidase, EC 3.2.2.5, 3.2.2.6, 3.5.1.-
   H2O + Nicotinamide adenine dinucleotide => ADPribose + H+ + Nicotinamide  (cytosol)

106. Nicotinamidase, EC 3.5.1.19
   H2O + Nicotinamide => Nicotinate + Ammonium  (cytosol)
   Genes: NODE_9_length_149101_cov_33_064171_111

107. Nicotinic acid mononucleotide pyrophosphorylase, EC 6.3.4.21
   ATP + H2O + Nicotinate + 5-Phospho-alpha-D-ribose 1-diphosphate => ADP + Nicotinate D-ribonucleotide + Phosphate + Diphosphate  (cytosol)
   Genes: NODE_34_length_53892_cov_24_801747_12

108. NAD synthase (nh3), EC 6.3.1.5, 6.3.5.1
   ATP + Deamino-NAD+ + Ammonium => AMP + H+ + Nicotinamide adenine dinucleotide + Diphosphate  (cytosol)
   Genes: NODE_13_length_129471_cov_36_369785_64

109. Pyridoxal kinase, EC 2.7.1.35
   ATP + Pyridoxal => ADP + H+ + Pyridoxal 5'-phosphate  (cytosol)
   Genes: NODE_2_length_252337_cov_38_552993_52

110. Pyridoxine kinase, EC 2.7.1.35
   ATP + Pyridoxine => ADP + H+ + Pyridoxine 5'-phosphate  (cytosol)
   Genes: NODE_2_length_252337_cov_38_552993_52

111. Iron-sulfur cluster damage (peroxide, spontaneous)
   2 [4Fe-4S] iron-sulfur cluster + Hydrogen peroxide + 2 H+ => 2 [3Fe-4S] damaged iron-sulfur cluster + 2 Iron (Fe3+) + 2 H2O  (cytosol)
   Genes: none (spontaneous)

112. Iron-sulfur cluster repair
   [3Fe-4S] damaged iron-sulfur cluster + Fe2+ => [4Fe-4S] iron-sulfur cluster  (cytosol)
   Genes: NODE_3_length_207985_cov_35_192022_189

Genes: NODE_1_length_260173_cov_40_633651_4, NODE_28_length_66645_cov_29_555778_47, NODE_13_length_129471_cov_36_369785_110, NODE_25_length_73087_cov_30_580126_21, NODE_38_length_49745_cov_41_149291_19, NODE_44_length_40722_cov_35_173527_7, NODE_25_length_73087_cov_30_580126_23, NODE_27_length_67286_cov_28_756000_52, NODE_1_length_260173_cov_40_633651_72, NODE_3_length_207985_cov_35_192022_14, NODE_14_length_111678_cov_27_842421_55, NODE_3_length_207985_cov_35_192022_76, NODE_86_length_11739_cov_19_902504_9, NODE_10_length_141462_cov_35_620426_126, NODE_26_length_72326_cov_17_793603_24, NODE_9_length_149101_cov_33_064171_87, NODE_15_length_107635_cov_22_937606_61, NODE_64_length_21373_cov_27_966660_9, NODE_13_length_129471_cov_36_369785_41, NODE_2_length_252337_cov_38_552993_176, NODE_3_length_207985_cov_35_192022_12, NODE_10_length_141462_cov_35_620426_104, NODE_43_length_44457_cov_31_465412_45, NODE_2_length_252337_cov_38_552993_15, NODE_41_length_47509_cov_28_793979_19, NODE_9_length_149101_cov_33_064171_55, NODE_19_length_95563_cov_32_152158_31, NODE_6_length_164025_cov_32_611035_36, NODE_80_length_12838_cov_7_434919_4, NODE_28_length_66645_cov_29_555778_13, NODE_16_length_105790_cov_27_143199_59, NODE_28_length_66645_cov_29_555778_54, NODE_3_length_207985_cov_35_192022_189, NODE_3_length_207985_cov_35_192022_60, NODE_14_length_111678_cov_27_842421_60, NODE_4_length_189381_cov_22_077283_3, NODE_40_length_48160_cov_13_185949_2, NODE_8_length_149207_cov_28_967458_61, NODE_1_length_260173_cov_40_633651_93, NODE_19_length_95563_cov_32_152158_88, NODE_38_length_49745_cov_41_149291_21, NODE_16_length_105790_cov_27_143199_29, NODE_62_length_23368_cov_36_435748_6, NODE_2_length_252337_cov_38_552993_57, NODE_24_length_73128_cov_31_136945_14, NODE_2_length_252337_cov_38_552993_52, NODE_2_length_252337_cov_38_552993_59, NODE_13_length_129471_cov_36_369785_39, NODE_2_length_252337_cov_38_552993_179, NODE_27_length_67286_cov_28_756000_48, NODE_9_length_149101_cov_33_064171_121, NODE_29_length_64726_cov_29_767653_49, NODE_9_length_149101_cov_33_064171_125, NODE_12_length_131259_cov_34_748411_47, NODE_13_length_129471_cov_36_369785_64, NODE_34_length_53892_cov_24_801747_12, NODE_2_length_252337_cov_38_552993_9, NODE_9_length_149101_cov_33_064171_111, NODE_1_length_260173_cov_40_633651_71, NODE_3_length_207985_cov_35_192022_186, NODE_3_length_207985_cov_35_192022_187, NODE_38_length_49745_cov_41_149291_18, NODE_9_length_149101_cov_33_064171_122, NODE_26_length_72326_cov_17_793603_11, NODE_9_length_149101_cov_33_064171_62, NODE_32_length_56256_cov_30_875914_53, NODE_15_length_107635_cov_22_937606_78, NODE_25_length_73087_cov_30_580126_15, NODE_38_length_49745_cov_41_149291_15, NODE_41_length_47509_cov_28_793979_5, NODE_31_length_61133_cov_24_657773_29, NODE_1_length_260173_cov_40_633651_73, NODE_25_length_73087_cov_30_580126_27, NODE_16_length_105790_cov_27_143199_64, NODE_8_length_149207_cov_28_967458_64, NODE_120_length_3014_cov_6_546136_3, NODE_2_length_252337_cov_38_552993_58, NODE_53_length_31154_cov_21_077807_15, NODE_13_length_129471_cov_36_369785_102, NODE_15_length_107635_cov_22_937606_29